HISTIDINE METABOLISM in an organism or community that the file does not name
Subsystem of reduced_model_S1 (LewisLabUCSD/iCHO3K), a genome-scale metabolic model of an organism or community that the file does not name. It holds 3 reactions and 2 genes.

- 3 h2o + 4-imidazolone-5-propanoate <-> H+ + ammonium + 4-oxoglutaramate + formate in the cytosol. non-enzymatic, no gene assigned.
- h2o + 4-imidazolone-5-propanoate -> H+ + n-formimidoyl-l-glutamate in the cytosol. imidazolonepropionase (EC 3.5.2, 3.5.2.7), encoded by Amdhd1.
- H+ + 5,6,7,8-tetrahydrofolate + n-formimidoyl-l-glutamate -> l-glutamate(1-) + 5-formiminotetrahydrofolate in the cytosol. Glutamate formimidoyltransferase (EC 2.1.2.5, 4.3.1.4), encoded by Ftcd.